A KEGG organism pathway
Organism: Rhodococcus sp. M8 (Prokaryotes > Bacteria > Actinomycetota > Rhodococcus)
Projected from a reference pathway through KEGG orthologs, so not all of it need apply to this organism.
Only part of this genome's gene assignments is listed here.

Reactions
3-Hydroxy-9,10-secoandrosta-1,3,5(10)-triene-9,17-dione => 3,4-Dihydroxy-9,10-secoandrosta-1,3,5(10)-triene-9,17-dione. 3-Hydroxy-9,10-secoandrosta-1,3,5(10)-triene-9,17-dione + Reduced FMN + Oxygen <=> 3,4-Dihydroxy-9,10-secoandrosta-1,3,5(10)-triene-9,17-dione + FMN + H2O (R09819, EC 1.14.14.12). Catalysed by 3-hydroxy-9,10-secoandrosta-1,3,5(10)-triene-9,17-dione monooxygenase reductase component: ISO16_12130.
3-[(3aS,4S,5R,7aS)-5-Hydroxy-7a-methyl-1-oxooctahydro-1H-inden-4-yl]propanoyl-CoA => (2E)-3-[(3aS,4S,5R,7aS)-5-Hydroxy-7a-methyl-1-oxooctahydro-1H-inden-4-yl]prop-2-enoyl-CoA. 3-[(3aS,4S,5R,7aS)-5-Hydroxy-7a-methyl-1-oxooctahydro-1H-inden-4-yl]propanoyl-CoA + Acceptor <=> (2E)-3-[(3aS,4S,5R,7aS)-5-Hydroxy-7a-methyl-1-oxooctahydro-1H-inden-4-yl]prop-2-enoyl-CoA + Reduced acceptor (R13476, EC 1.3.99.-). Catalysed by 5OH-HIP-CoA dehydrogenase: ISO16_21275.
3-[(3aS,4S,5R,7aS)-5-Hydroxy-7a-methyl-1-oxooctahydro-1H-inden-4-yl]-3-oxopropanoyl-CoA => Acetyl-CoA + (3aS,4S,5R,7aS)-5-Hydroxy-7a-methyl-1-oxooctahydro-1H-indene-4-carboxyl-CoA. 3-[(3aS,4S,5R,7aS)-5-Hydroxy-7a-methyl-1-oxooctahydro-1H-inden-4-yl]-3-oxopropanoyl-CoA + CoA <=> (3aS,4S,5R,7aS)-5-Hydroxy-7a-methyl-1-oxooctahydro-1H-indene-4-carboxyl-CoA + Acetyl-CoA (R13479, EC 2.3.1.16). Catalysed by acetyl-CoA acyltransferase: ISO16_15385, ISO16_19685.
9-Carboxy-6-methyl-3,7-dioxononanoyl-CoA => Acetyl-CoA + 7-Carboxy-4-methyl-5-oxoheptanoyl-CoA. 9-Carboxy-6-methyl-3,7-dioxononanoyl-CoA + CoA <=> 7-Carboxy-4-methyl-5-oxoheptanoyl-CoA + Acetyl-CoA (R13483, EC 2.3.1.16). Catalysed by acetyl-CoA acyltransferase: ISO16_15385, ISO16_19685.
3,24-Dioxocholest-4-en-26-oyl-CoA => Propanoyl-CoA + 3-Oxochol-4-en-24-oyl-CoA. 3,24-Dioxocholest-4-en-26-oyl-CoA + CoA <=> 3-Oxochol-4-en-24-oyl-CoA + Propanoyl-CoA (R13467, EC 2.3.1.16). Catalysed by acetyl-CoA acyltransferase: ISO16_15385, ISO16_19685.
3,22-Dioxochol-4-en-24-oyl-CoA => Acetyl-CoA + 3-Oxopregnene-20-carboxyl-CoA. 3,22-Dioxochol-4-en-24-oyl-CoA + CoA <=> 3-Oxopregnene-20-carboxyl-CoA + Acetyl-CoA (R13471, EC 2.3.1.16). Catalysed by acetyl-CoA acyltransferase: ISO16_15385, ISO16_19685.
3-Oxo-4,17-pregnadiene-20-carboxyl-CoA => 17-Hydroxy-3-oxo-4-pregnene-20-carboxyl-CoA. 3-Oxo-4,17-pregnadiene-20-carboxyl-CoA + H2O <=> 17-Hydroxy-3-oxo-4-pregnene-20-carboxyl-CoA (R13473, EC 4.2.1.-). Catalysed by 3-oxo-4,17-pregnadiene-20-carboxyl-CoA hydratase beta subunit: ISO16_11990.

The pathway described above: Steroid degradation - Rhodococcus sp. M8
KEGG pathway rhmm00984
Class: Metabolism > Xenobiotics biodegradation and metabolism
